One subsystem of AGORA2 Acinetobacter sp RUH2624, a genome-scale metabolic model of Acinetobacter sp RUH2624, version 2.01: 4 reactions and 2 genes.

reaction | equation | compartment | EC | gene rule | PMID
salicylate,NADH:oxygen oxidoreductase | 4-Hydroxymethylsalicylate + 2 H+ + NADH + O2 => 4-Hydroxymethylcatechol + CO2 + H2O + NAD+ | cytosol | 1.14.13.1 | HMPREF0014_RS20490 | -
salicylate,NADH:oxygen oxidoreductase | 2 H+ + m-Cresotic acid + NADH + O2 => 4-Methylcatechol + CO2 + H2O + NAD+ | cytosol | 1.14.13.1 | HMPREF0014_RS20490 | -
Acetyl-CoA:acetoacetyl-CoA transferase, alpha subunit (EC 2.8.3.8) | Naphthyl-2-methyl-succinic acid + Succinyl-CoA <=> Naphthyl-2-methyl-succinyl-CoA + Succinate | cytosol | 2.8.3.- | HMPREF0014_RS11760 and unknown gene | -
salicylate,NADH:oxygen oxidoreductase | 3-Methylsalicylate + 2 H+ + NADH + O2 => 3-Methylcatechol + CO2 + H2O + NAD+ | cytosol | 1.14.13.1 | HMPREF0014_RS20490 | -

Genes: HMPREF0014_RS20490, HMPREF0014_RS11760

Subsystem: Naphthalene degradation